GENE ASSOCIATION: llmg 0650PROTEIN CLASS: PROTEIN ASSOCIATION: BrnQ in an organism or community that the file does not name
Subsystem of (lab-llac1363)-(Lactococcus_lactis_MG1363).seqplus (SystemsBioinformatics/cbmpy-metadraft), a genome-scale metabolic model of an organism or community that the file does not name. It holds 3 reactions and 1 gene.

1. L isoleucine transport in via proton symport (ILEt2)
   L Isoleucine [extra_organism] + H [extra_organism] → H [cytosol] + L Isoleucine [cytosol]
   Genes: LLMG_RS03390

2. L valine transport in via proton symport (VALt2)
   H [extra_organism] + L Valine [extra_organism] → H [cytosol] + L Valine [cytosol]
   Genes: LLMG_RS03390

3. L leucine transport in via proton symport (LEUt2)
   H [extra_organism] + L Leucine [extra_organism] → L Leucine [cytosol] + H [cytosol]
   Genes: LLMG_RS03390